cmtKEGG (sysbiomics/Cordyceps_militaris-GEM): Other types of O-glycan biosynthesis
Organism: an organism or community that the file does not name
4 reactions and 5 genes.

reaction | equation | compartment | EC | gene rule | PMID
R07620 | [Protein]-L-serine + Dolichyl phosphate D-mannose (G10617) <-> Dolichyl phosphate (G10622) + (Man)1(Ser/Thr)1 | system | 2.4.1.109 | CCM_06553 or CCM_08903 or CCM_09188 | -
R09300 | GDP-D-mannose + (Man)1(Ser/Thr)1 <-> GDP (G10620) + (Man)2(Ser/Thr)1 | system | 2.4.1.- | CCM_00008 | -
R09301 | GDP-D-mannose + (Man)2(Ser/Thr)1 <-> GDP (G10620) + (Man)3(Ser/Thr)1 | system | 2.4.1.- | CCM_00008 | -
R09304 | [Protein]-L-serine + UDP-N-acetyl-D-glucosamine <-> UDP (G10619) + (GlcNAc)1(Ser/Thr)1 | system | 2.4.1.255 | CCM_09057 | -

Genes: CCM_06553, CCM_08903, CCM_09188, CCM_00008, CCM_09057